AGORA2 Escherichia coli BCE002 MS12: Fatty acid synthesis
Organism: Escherichia coli BCE002 MS12
133 reactions and 13 genes.

- 10-methyl-trans-undec-2-enoyl-ACP + H+ + NADH → 10-methyl-undecanoyl-ACP + NAD+ in the cytosol. 10-methyl-trans-undec-2-enoyl-ACPNAD+ oxidoreductase (A-specific) (EC 1.3.1.9), encoded by ECBCE002MS12_RS15635.
- 10-methyl-undecanoyl-ACP + H+ + Malonyl-[acyl-carrier protein] → 12-methyl-3-oxo-tridecanoyl-ACP + acyl carrier protein + CO2 in the cytosol. 10-methyl-undecanoyl-ACPmalonyl-[acyl-carrier-protein] C-acyltransferase (decarboxylating) (EC 2.3.1.41), encoded by ECBCE002MS12_RS16765 and ECBCE002MS12_RS16745.
- 12-methyl-3-oxo-tridecanoyl-ACP + H+ + NADPH ⇌ 12-methyl-3-hydroxy-tridecanoyl-ACP + NADP+ in the cytosol. 12-methyl-3-oxo-tridecanoyl-ACPNADP+ oxidoreductase (EC 1.1.1.100), encoded by ECBCE002MS12_RS01405 or ECBCE002MS12_RS16755.
- acyl carrier protein + CO2 + H2O + Myristoyl-ACP (n-C14:0ACP) + 2 NADP+ → Dodecanoyl-ACP (n-C12:0ACP) + 3 H+ + Malonyl-[acyl-carrier protein] + 2 NADPH in the cytosol. Fatty-acyl-ACP synthase (n-C14:0ACP), reversed, no gene assigned.
- Dodecanoyl-ACP (n-C12:0ACP) + H+ + Malonyl-[acyl-carrier protein] → 3-Oxotetradecanoyl-[acyl-carrier protein] + acyl carrier protein + CO2 in the cytosol. 3-oxoacyl-[acyl-carrier-protein] synthase (n-C14:0) (EC 2.3.1.41), encoded by (ECBCE002MS12_RS16745 and ECBCE002MS12_RS16765) or ECBCE002MS12_RS11105.
- 3-Oxotetradecanoyl-[acyl-carrier protein] + H+ + NADPH ⇌ (R)-3-Hydroxytetradecanoyl-[acyl-carrier protein] + NADP+ in the cytosol. 3-oxoacyl-[acyl-carrier-protein] reductase (n-C14:0) (EC 1.1.1.100), encoded by ECBCE002MS12_RS01405 or ECBCE002MS12_RS16755.
- (R)-3-Hydroxytetradecanoyl-[acyl-carrier protein] → H2O + trans-Tetradec-2-enoyl-[acyl-carrier protein] in the cytosol. 3-hydroxyacyl-[acyl-carrier-protein] dehydratase (n-C14:0) (EC 4.2.1.59), no gene assigned.
- H+ + NADH + trans-Tetradec-2-enoyl-[acyl-carrier protein] → Myristoyl-ACP (n-C14:0ACP) + NAD+ in the cytosol. enoyl-[acyl-carrier-protein] reductase (NADH) (n-C14:0) (EC 1.3.1.9), encoded by ECBCE002MS12_RS15635.
- H+ + Malonyl-[acyl-carrier protein] + Myristoyl-ACP (n-C14:0ACP) → 3-Oxohexadecanoyl-[acyl-carrier protein] + acyl carrier protein + CO2 in the cytosol. 3-oxoacyl-[acyl-carrier-protein] synthase (n-C16:0) (EC 2.3.1.41), encoded by (ECBCE002MS12_RS16745 and ECBCE002MS12_RS16765) or ECBCE002MS12_RS11105.
- 3-Oxohexadecanoyl-[acyl-carrier protein] + H+ + NADPH ⇌ R-3-hydroxypalmitoyl-[acyl-carrier protein] + NADP+ in the cytosol. 3-oxoacyl-[acyl-carrier-protein] reductase (n-C16:0) (EC 1.1.1.100), encoded by ECBCE002MS12_RS01405 or ECBCE002MS12_RS16755.
- R-3-hydroxypalmitoyl-[acyl-carrier protein] → H2O + trans-Hexadec-2-enoyl-[acyl-carrier protein] in the cytosol. 3-hydroxyacyl-[acyl-carrier-protein] dehydratase (n-C16:0) (EC 4.2.1.59), no gene assigned.
- H+ + NADH + trans-Hexadec-2-enoyl-[acyl-carrier protein] → NAD+ + Palmitoyl-ACP (n-C16:0ACP) in the cytosol. enoyl-[acyl-carrier-protein] reductase (NADH) (n-C16:0) (EC 1.3.1.9), encoded by ECBCE002MS12_RS15635.
- H+ + Malonyl-[acyl-carrier protein] + Palmitoyl-ACP (n-C16:0ACP) → 3-Oxooctadecanoyl-[acyl-carrier protein] + acyl carrier protein + CO2 in the cytosol. 3-oxoacyl-[acyl-carrier-protein] synthase (n-C18:0) (EC 2.3.1.41), encoded by ECBCE002MS12_RS16745 and ECBCE002MS12_RS16765.
- 3-Oxooctadecanoyl-[acyl-carrier protein] + H+ + NADPH ⇌ (R)-3-Hydroxyoctadecanoyl-[acyl-carrier protein] + NADP+ in the cytosol. 3-oxoacyl-[acyl-carrier-protein] reductase (n-C18:0) (EC 1.1.1.100), encoded by ECBCE002MS12_RS16755 or ECBCE002MS12_RS01405.
- (R)-3-Hydroxyoctadecanoyl-[acyl-carrier protein] → H2O + trans-octadec-2-enoyl-[acyl-carrier protein] in the cytosol. 3-hydroxyacyl-[acyl-carrier-protein] dehydratase (n-C18:0) (EC 4.2.1.59), no gene assigned.
- H+ + NADH + trans-octadec-2-enoyl-[acyl-carrier protein] → NAD+ + Octadecanoyl-ACP (n-C18:0ACP) in the cytosol. enoyl-[acyl-carrier-protein] reductase (NADH) (n-C18:0) (EC 1.3.1.9), encoded by ECBCE002MS12_RS15635.
- H+ + Malonyl-[acyl-carrier protein] + Octanoyl-ACP (n-C8:0ACP) → 3-Oxodecanoyl-[acyl-carrier protein] + acyl carrier protein + CO2 in the cytosol. 3-oxoacyl-[acyl-carrier-protein] synthase (n-C10:0) (EC 2.3.1.41), encoded by (ECBCE002MS12_RS16765 and ECBCE002MS12_RS16745) or ECBCE002MS12_RS11105.
- 3-Oxodecanoyl-[acyl-carrier protein] + H+ + NADPH ⇌ (R)-3-Hydroxydecanoyl-[acyl-carrier protein] + NADP+ in the cytosol. 3-oxoacyl-[acyl-carrier-protein] reductase (n-C10:0) (EC 1.1.1.100), encoded by ECBCE002MS12_RS16755 or ECBCE002MS12_RS01405.
- (R)-3-Hydroxydecanoyl-[acyl-carrier protein] → H2O + trans-Dec-2-enoyl-[acyl-carrier protein] in the cytosol. 3-hydroxyacyl-[acyl-carrier-protein] dehydratase (n-C10:0) (EC 4.2.1.59), no gene assigned.
- H+ + NADH + trans-Dec-2-enoyl-[acyl-carrier protein] → Decanoyl-ACP (n-C10:0ACP) + NAD+ in the cytosol. enoyl-[acyl-carrier-protein] reductase (NADH) (n-C10:0) (EC 1.3.1.9), encoded by ECBCE002MS12_RS15635.
- Decanoyl-ACP (n-C10:0ACP) + H+ + Malonyl-[acyl-carrier protein] → 3-Oxododecanoyl-[acyl-carrier protein] + acyl carrier protein + CO2 in the cytosol. 3-oxoacyl-[acyl-carrier-protein] synthase (n-C12:0) (EC 2.3.1.41), encoded by (ECBCE002MS12_RS16745 and ECBCE002MS12_RS16765) or ECBCE002MS12_RS11105.
- 3-Oxododecanoyl-[acyl-carrier protein] + H+ + NADPH ⇌ (R)-3-Hydroxydodecanoyl-[acyl-carrier protein] + NADP+ in the cytosol. 3-oxoacyl-[acyl-carrier-protein] reductase (n-C12:0) (EC 1.1.1.100), encoded by ECBCE002MS12_RS01405 or ECBCE002MS12_RS16755.
- (R)-3-Hydroxydodecanoyl-[acyl-carrier protein] → H2O + trans-Dodec-2-enoyl-[acyl-carrier protein] in the cytosol. 3-hydroxyacyl-[acyl-carrier-protein] dehydratase (n-C12:0) (EC 4.2.1.59), no gene assigned.
- H+ + NADH + trans-Dodec-2-enoyl-[acyl-carrier protein] → Dodecanoyl-ACP (n-C12:0ACP) + NAD+ in the cytosol. enoyl-[acyl-carrier-protein] reductase (NADH) (n-C12:0) (EC 1.3.1.9), encoded by ECBCE002MS12_RS15635.
- 10-methyl-dodecanoyl-ACP + H+ + Malonyl-[acyl-carrier protein] → 12-methyl-3-oxo-tetra-decanoyl-ACP + acyl carrier protein + CO2 in the cytosol. 10-methyl-dodecanoyl-ACPmalonyl-[acyl-carrier-protein] C-acyltransferase (decarboxylating) (EC 2.3.1.41), encoded by ECBCE002MS12_RS16765 and ECBCE002MS12_RS16745.
- 12-methyl-3-oxo-tetra-decanoyl-ACP + H+ + NADPH ⇌ 12-methyl-3-hydroxy-tetra-decanoyl-ACP + NADP+ in the cytosol. 12-methyl-3-oxo-tetra-decanoyl-ACPNADP+ oxidoreductase (EC 1.1.1.100), encoded by ECBCE002MS12_RS16755 or ECBCE002MS12_RS01405.
- 12-methyl-3-hydroxy-tetra-decanoyl-ACP → 12-methyl-trans-tetra-dec-2-enoyl-ACP + H2O in the cytosol. 12-methyl-3-hydroxy-tetra-decanoyl-ACP hydro-lyase (EC 4.2.1.59), no gene assigned.
- 12-methyl-trans-tetra-dec-2-enoyl-ACP + H+ + NADH → 12-methyl-tetra-decanoyl-ACP + NAD+ in the cytosol. 12-methyl-trans-tetra-dec-2-enoyl-ACPNAD+ oxidoreductase (A-specific) (EC 1.3.1.9), encoded by ECBCE002MS12_RS15635.
- 12-methyl-tetra-decanoyl-ACP + H+ + Malonyl-[acyl-carrier protein] → 14-methyl-3-oxo-hexa-decanoyl-ACP + acyl carrier protein + CO2 in the cytosol. 12-methyl-tetra-decanoyl-ACPmalonyl-[acyl-carrier-protein] C-acyltransferase (decarboxylating) (EC 2.3.1.41), encoded by ECBCE002MS12_RS16745 and ECBCE002MS12_RS16765.
- 14-methyl-3-oxo-hexa-decanoyl-ACP + H+ + NADPH ⇌ 14-methyl-3-hydroxy-hexa-decanoyl-ACP + NADP+ in the cytosol. 14-methyl-3-oxo-hexa-decanoyl-ACPNADP+ oxidoreductase (EC 1.1.1.100), encoded by ECBCE002MS12_RS01405 or ECBCE002MS12_RS16755.
- 14-methyl-3-hydroxy-hexa-decanoyl-ACP → 14-methyl-trans-hexa-dec-2-enoyl-ACP + H2O in the cytosol. 14-methyl-3-hydroxy-hexa-decanoyl-ACP hydro-lyase (EC 4.2.1.59), no gene assigned.
- 14-methyl-trans-hexa-dec-2-enoyl-ACP + H+ + NADH → 14-methyl-hexa-decanoyl-ACP + NAD+ in the cytosol. 14-methyl-trans-hexa-dec-2-enoyl-ACPNAD+ oxidoreductase (A-specific) (EC 1.3.1.9), encoded by ECBCE002MS12_RS15635.
- 11-methyl-dodecanoyl-ACP + H+ + Malonyl-[acyl-carrier protein] → 13-methyl-3-oxo-tetra-decanoyl-ACP + acyl carrier protein + CO2 in the cytosol. 11-methyl-dodecanoyl-ACPmalonyl-[acyl-carrier-protein] C-acyltransferase (decarboxylating) (EC 2.3.1.41), encoded by ECBCE002MS12_RS16765 and ECBCE002MS12_RS16745.
- 13-methyl-3-oxo-tetra-decanoyl-ACP + H+ + NADPH ⇌ 13-methyl-3-hydroxy-tetra-decanoyl-ACP + NADP+ in the cytosol. 13-methyl-3-oxo-tetra-decanoyl-ACPNADP+ oxidoreductase (EC 1.1.1.100), encoded by ECBCE002MS12_RS01405 or ECBCE002MS12_RS16755.
- 13-methyl-3-hydroxy-tetra-decanoyl-ACP → 13-methyl-trans-tetra-dec-2-enoyl-ACP + H2O in the cytosol. 13-methyl-3-hydroxy-tetra-decanoyl-ACP hydro-lyase (EC 4.2.1.59), no gene assigned.
- 13-methyl-trans-tetra-dec-2-enoyl-ACP + H+ + NADH → 13-methyl-tetra-decanoyl-ACP + NAD+ in the cytosol. 13-methyl-trans-tetra-dec-2-enoyl-ACPNAD+ oxidoreductase (A-specific) (EC 1.3.1.9), encoded by ECBCE002MS12_RS15635.
- 13-methyl-tetra-decanoyl-ACP + H+ + Malonyl-[acyl-carrier protein] → 15-methyl-3-oxo-hexa-decanoyl-ACP + acyl carrier protein + CO2 in the cytosol. 13-methyl-tetra-decanoyl-ACPmalonyl-[acyl-carrier-protein] C-acyltransferase (decarboxylating) (EC 2.3.1.41), encoded by ECBCE002MS12_RS16765 and ECBCE002MS12_RS16745.
- 15-methyl-3-oxo-hexa-decanoyl-ACP + H+ + NADPH ⇌ 15-methyl-3-hydroxy-hexa-decanoyl-ACP + NADP+ in the cytosol. 15-methyl-3-oxo-hexa-decanoyl-ACPNADP+ oxidoreductase (EC 1.1.1.100), encoded by ECBCE002MS12_RS01405 or ECBCE002MS12_RS16755.
- 15-methyl-3-hydroxy-hexa-decanoyl-ACP → 15-methyl-trans-hexa-dec-2-enoyl-ACP + H2O in the cytosol. 15-methyl-3-hydroxy-hexa-decanoyl-ACP hydro-lyase (EC 4.2.1.59), no gene assigned.
- 15-methyl-trans-hexa-dec-2-enoyl-ACP + H+ + NADH → 15-methyl-hexa-decanoyl-ACP + NAD+ in the cytosol. 15-methyl-trans-hexa-dec-2-enoyl-ACPNAD+ oxidoreductase (A-specific) (EC 1.3.1.9), encoded by ECBCE002MS12_RS15635.
- 12-methyl-tridecanoyl-ACP + H+ + Malonyl-[acyl-carrier protein] → 14-methyl-3-oxo-pentadecanoyl-ACP + acyl carrier protein + CO2 in the cytosol. 12-methyl-tridecanoyl-ACPmalonyl-[acyl-carrier-protein] C-acyltransferase (decarboxylating) (EC 2.3.1.41), encoded by ECBCE002MS12_RS16765 and ECBCE002MS12_RS16745.
- 14-methyl-3-oxo-pentadecanoyl-ACP + H+ + NADPH ⇌ 14-methyl-3-hydroxy-pentadecanoyl-ACP + NADP+ in the cytosol. 14-methyl-3-oxo-pentadecanoyl-ACPNADP+ oxidoreductase (EC 1.1.1.100), encoded by ECBCE002MS12_RS01405 or ECBCE002MS12_RS16755.
- 2-methylpropionyl-ACP,isobutyryl-ACP + H+ + Malonyl-[acyl-carrier protein] → 4-methyl-3-oxo-pentanoyl-ACP + acyl carrier protein + CO2 in the cytosol. 2-methylpropionyl-ACPmalonyl-[acyl-carrier-protein] C-acyltransferase (decarboxylating) (EC 2.3.1.41), encoded by ECBCE002MS12_RS16745 and ECBCE002MS12_RS16765.
- 4-methyl-3-oxo-pentanoyl-ACP + H+ + NADPH ⇌ 4-methyl-3-hydroxy-pentanoyl-ACP + NADP+ in the cytosol. 4-methyl-3-oxo-pentanoyl-ACPNADP+ oxidoreductase (EC 1.1.1.100), encoded by ECBCE002MS12_RS16755 or ECBCE002MS12_RS01405.
- 3-methylbutanoyl-ACP,isovaleryl-ACP + H+ + Malonyl-[acyl-carrier protein] → 5-methyl-3-oxo-hexanoyl-ACP + acyl carrier protein + CO2 in the cytosol. 3-methylbutanoyl-ACPmalonyl-[acyl-carrier-protein] C-acyltransferase (decarboxylating) (EC 2.3.1.41), encoded by ECBCE002MS12_RS16765 and ECBCE002MS12_RS16745.
- 5-methyl-3-oxo-hexanoyl-ACP + H+ + NADPH ⇌ 5-methyl-3-hydroxy-hexanoyl-ACP + NADP+ in the cytosol. 5-methyl-3-oxo-hexanoyl-ACPNADP+ oxidoreductase (EC 1.1.1.100), encoded by ECBCE002MS12_RS01405 or ECBCE002MS12_RS16755.
- 5-methyl-3-hydroxy-hexanoyl-ACP → 5-methyl-trans-hex-2-enoyl-ACP + H2O in the cytosol. 5-methyl-3-hydroxy-hexanoyl-ACP hydro-lyase (EC 4.2.1.59), no gene assigned.
- 5-methyl-trans-hex-2-enoyl-ACP + H+ + NADH → 5-methyl-hexanoyl-ACP + NAD+ in the cytosol. 5-methyl-trans-hex-2-enoyl-ACPNAD+ oxidoreductase (A-specific) (EC 1.3.1.9), encoded by ECBCE002MS12_RS15635.
- 5-methyl-hexanoyl-ACP + H+ + Malonyl-[acyl-carrier protein] → 7-methyl-3-oxo-octanoyl-ACP + acyl carrier protein + CO2 in the cytosol. 5-methyl-hexanoyl-ACPmalonyl-[acyl-carrier-protein] C-acyltransferase (decarboxylating) (EC 2.3.1.41), encoded by ECBCE002MS12_RS16765 and ECBCE002MS12_RS16745.
- 7-methyl-3-oxo-octanoyl-ACP + H+ + NADPH ⇌ 7-methyl-3-hydroxy-octanoyl-ACP + NADP+ in the cytosol. 7-methyl-3-oxo-octanoyl-ACPNADP+ oxidoreductase (EC 1.1.1.100), encoded by ECBCE002MS12_RS01405 or ECBCE002MS12_RS16755.
- 7-methyl-3-hydroxy-octanoyl-ACP → 7-methyl-trans-oct-2-enoyl-ACP + H2O in the cytosol. 7-methyl-3-hydroxy-octanoyl-ACP hydro-lyase (EC 4.2.1.59), no gene assigned.
- 7-methyl-trans-oct-2-enoyl-ACP + H+ + NADH → 7-methyl-octanoyl-ACP + NAD+ in the cytosol. 7-methyl-trans-oct-2-enoyl-ACPNAD+ oxidoreductase (A-specific) (EC 1.3.1.9), encoded by ECBCE002MS12_RS15635.
- 7-methyl-octanoyl-ACP + H+ + Malonyl-[acyl-carrier protein] → 9-methyl-3-oxo-decanoyl-ACP + acyl carrier protein + CO2 in the cytosol. 7-methyl-octanoyl-ACPmalonyl-[acyl-carrier-protein] C-acyltransferase (decarboxylating) (EC 2.3.1.41), encoded by ECBCE002MS12_RS16745 and ECBCE002MS12_RS16765.
- 9-methyl-3-oxo-decanoyl-ACP + H+ + NADPH ⇌ 9-methyl-3-hydroxy-decanoyl-ACP + NADP+ in the cytosol. 9-methyl-3-oxo-decanoyl-ACPNADP+ oxidoreductase (EC 1.1.1.100), encoded by ECBCE002MS12_RS01405 or ECBCE002MS12_RS16755.
- 9-methyl-3-hydroxy-decanoyl-ACP → 9-methyl-trans-dec-2-enoyl-ACP + H2O in the cytosol. 9-methyl-3-hydroxy-decanoyl-ACP hydro-lyase (EC 4.2.1.59), no gene assigned.
- 9-methyl-trans-dec-2-enoyl-ACP + H+ + NADH → 9-methyl-decanoyl-ACP + NAD+ in the cytosol. 9-methyl-trans-dec-2-enoyl-ACPNAD+ oxidoreductase (A-specific) (EC 1.3.1.9), encoded by ECBCE002MS12_RS15635.
- 9-methyl-decanoyl-ACP + H+ + Malonyl-[acyl-carrier protein] → 11-methyl-3-oxo-dodecanoyl-ACP + acyl carrier protein + CO2 in the cytosol. 9-methyl-decanoyl-ACPmalonyl-[acyl-carrier-protein] C-acyltransferase (decarboxylating) (EC 2.3.1.41), encoded by ECBCE002MS12_RS16745 and ECBCE002MS12_RS16765.
- 11-methyl-3-oxo-dodecanoyl-ACP + H+ + NADPH ⇌ 11-methyl-3-hydroxy-dodecanoyl-ACP + NADP+ in the cytosol. 11-methyl-3-oxo-dodecanoyl-ACPNADP+ oxidoreductase (EC 1.1.1.100), encoded by ECBCE002MS12_RS01405 or ECBCE002MS12_RS16755.
- 11-methyl-3-hydroxy-dodecanoyl-ACP → 11-methyl-trans-dodec-2-enoyl-ACP + H2O in the cytosol. 11-methyl-3-hydroxy-dodecanoyl-ACP hydro-lyase (EC 4.2.1.59), no gene assigned.
- 11-methyl-trans-dodec-2-enoyl-ACP + H+ + NADH → 11-methyl-dodecanoyl-ACP + NAD+ in the cytosol. 11-methyl-trans-dodec-2-enoyl-ACPNAD+ oxidoreductase (A-specific) (EC 1.3.1.9), encoded by ECBCE002MS12_RS15635.
- 2-methylbutanoyl-ACP,2-methylbutyryl-ACP + H+ + Malonyl-[acyl-carrier protein] → 4-methyl-3-oxo-hexanoyl-ACP + acyl carrier protein + CO2 in the cytosol. 4-methyl-3-oxo-hexanoyl-ACPmalonyl-[acyl-carrier-protein] C-acyltransferase (decarboxylating) (EC 2.3.1.41), encoded by ECBCE002MS12_RS16745 and ECBCE002MS12_RS16765.
- 4-methyl-3-oxo-hexanoyl-ACP + H+ + NADPH ⇌ 4-methyl-3-hydroxy-hexanoyl-ACP + NADP+ in the cytosol. 4-methyl-3-oxo-hexanoyl-ACPNADP+ oxidoreductase (EC 1.1.1.100), encoded by ECBCE002MS12_RS01405 or ECBCE002MS12_RS16755.
- 4-methyl-3-hydroxy-hexanoyl-ACP → 4-methyl-trans-hex-2-enoyl-ACP + H2O in the cytosol. 4-methyl-3-hydroxy-hexanoyl-ACP hydro-lyase (EC 4.2.1.59), no gene assigned.
- 4-methyl-trans-hex-2-enoyl-ACP + H+ + NADH → 4-methyl-hexanoyl-ACP + NAD+ in the cytosol. 4-methyl-trans-hex-2-enoyl-ACPNAD+ oxidoreductase (A-specific) (EC 1.3.1.9), encoded by ECBCE002MS12_RS15635.
- 4-methyl-hexanoyl-ACP + H+ + Malonyl-[acyl-carrier protein] → 6-methyl-3-oxo-octanoyl-ACP + acyl carrier protein + CO2 in the cytosol. 4-methyl-hexanoyl-ACPmalonyl-[acyl-carrier-protein] C-acyltransferase (decarboxylating) (EC 2.3.1.41), encoded by ECBCE002MS12_RS16765 and ECBCE002MS12_RS16745.
- 6-methyl-3-oxo-octanoyl-ACP + H+ + NADPH ⇌ 6-methyl-3-hydroxy-octanoyl-ACP + NADP+ in the cytosol. 6-methyl-3-oxo-octanoyl-ACPNADP+ oxidoreductase (EC 1.1.1.100), encoded by ECBCE002MS12_RS01405 or ECBCE002MS12_RS16755.
- 6-methyl-3-hydroxy-octanoyl-ACP → 6-methyl-trans-oct-2-enoyl-ACP + H2O in the cytosol. 6-methyl-3-hydroxy-octanoyl-ACP hydro-lyase (EC 4.2.1.59), no gene assigned.
- 6-methyl-trans-oct-2-enoyl-ACP + H+ + NADH → 6-methyl-octanoyl-ACP + NAD+ in the cytosol. 6-methyl-trans-oct-2-enoyl-ACPNAD+ oxidoreductase (A-specific) (EC 1.3.1.9), encoded by ECBCE002MS12_RS15635.
- 6-methyl-octanoyl-ACP + H+ + Malonyl-[acyl-carrier protein] → 8-methyl-3-oxo-decanoyl-ACP + acyl carrier protein + CO2 in the cytosol. 6-methyl-octanoyl-ACPmalonyl-[acyl-carrier-protein] C-acyltransferase (decarboxylating) (EC 2.3.1.41), encoded by ECBCE002MS12_RS16765 and ECBCE002MS12_RS16745.
- 8-methyl-3-oxo-decanoyl-ACP + H+ + NADPH ⇌ 8-methyl-3-hydroxy-decanoyl-ACP + NADP+ in the cytosol. 8-methyl-3-oxo-decanoyl-ACPNADP+ oxidoreductase (EC 1.1.1.100), encoded by ECBCE002MS12_RS16755 or ECBCE002MS12_RS01405.
- 8-methyl-3-hydroxy-decanoyl-ACP → 8-methyl-trans-dec-2-enoyl-ACP + H2O in the cytosol. 8-methyl-3-hydroxy-decanoyl-ACP hydro-lyase (EC 4.2.1.59), no gene assigned.
- 8-methyl-trans-dec-2-enoyl-ACP + H+ + NADH → 8-methyl-decanoyl-ACP + NAD+ in the cytosol. 8-methyl-trans-dec-2-enoyl-ACPNAD+ oxidoreductase (A-specific) (EC 1.3.1.9), encoded by ECBCE002MS12_RS15635.
- 8-methyl-decanoyl-ACP + H+ + Malonyl-[acyl-carrier protein] → 10-methyl-3-oxo-dodecanoyl-ACP + acyl carrier protein + CO2 in the cytosol. 8-methyl-decanoyl-ACPmalonyl-[acyl-carrier-protein] C-acyltransferase (decarboxylating) (EC 2.3.1.41), encoded by ECBCE002MS12_RS16745 and ECBCE002MS12_RS16765.
- 10-methyl-3-oxo-dodecanoyl-ACP + H+ + NADPH ⇌ 10-methyl-3-hydroxy-dodecanoyl-ACP + NADP+ in the cytosol. 10-methyl-3-oxo-dodecanoyl-ACPNADP+ oxidoreductase (EC 1.1.1.100), encoded by ECBCE002MS12_RS16755 or ECBCE002MS12_RS01405.
- 10-methyl-3-hydroxy-dodecanoyl-ACP → 10-methyl-trans-dodec-2-enoyl-ACP + H2O in the cytosol. 10-methyl-3-hydroxy-dodecanoyl-ACP hydro-lyase (EC 4.2.1.59), no gene assigned.
- 10-methyl-trans-dodec-2-enoyl-ACP + H+ + NADH → 10-methyl-dodecanoyl-ACP + NAD+ in the cytosol. 10-methyl-trans-dodec-2-enoyl-ACPNAD+ oxidoreductase (A-specific) (EC 1.3.1.9), encoded by ECBCE002MS12_RS15635.
- 4-methyl-pentanoyl-ACP + H+ + Malonyl-[acyl-carrier protein] → 6-methyl-3-oxo-heptanoyl-ACP + acyl carrier protein + CO2 in the cytosol. 4-methyl-pentanoyl-ACPmalonyl-[acyl-carrier-protein] C-acyltransferase (decarboxylating) (EC 2.3.1.41), encoded by ECBCE002MS12_RS16745 and ECBCE002MS12_RS16765.
- 6-methyl-3-oxo-heptanoyl-ACP + H+ + NADPH ⇌ 6-methyl-3-hydroxy-heptanoyl-ACP + NADP+ in the cytosol. 6-methyl-3-oxo-heptanoyl-ACPNADP+ oxidoreductase (EC 1.1.1.100), encoded by ECBCE002MS12_RS01405 or ECBCE002MS12_RS16755.
- Butyryl-ACP (n-C4:0ACP) + H+ + Malonyl-[acyl-carrier protein] → 3-Oxohexanoyl-[acyl-carrier protein] + acyl carrier protein + CO2 in the cytosol. 3-oxoacyl-[acyl-carrier-protein] synthase (n-C6:0) (EC 2.3.1.41), encoded by (ECBCE002MS12_RS16745 and ECBCE002MS12_RS16765) or ECBCE002MS12_RS11105.
- 3-Oxohexanoyl-[acyl-carrier protein] + H+ + NADPH ⇌ (R)-3-Hydroxyhexanoyl-[acyl-carrier protein] + NADP+ in the cytosol. 3-oxoacyl-[acyl-carrier-protein] reductase (n-C6:0) (EC 1.1.1.100), encoded by ECBCE002MS12_RS01405 or ECBCE002MS12_RS16755.
- (R)-3-Hydroxyhexanoyl-[acyl-carrier protein] → H2O + trans-Hex-2-enoyl-[acyl-carrier protein] in the cytosol. 3-hydroxyacyl-[acyl-carrier-protein] dehydratase (n-C6:0) (EC 4.2.1.59), no gene assigned.
- H+ + NADH + trans-Hex-2-enoyl-[acyl-carrier protein] → Hexanoyl-ACP (n-C6:0ACP) + NAD+ in the cytosol. enoyl-[acyl-carrier-protein] reductase (NADH) (n-C6:0) (EC 1.3.1.9), encoded by ECBCE002MS12_RS15635.
- H+ + Hexanoyl-ACP (n-C6:0ACP) + Malonyl-[acyl-carrier protein] → 3-Oxooctanoyl-[acyl-carrier protein] + acyl carrier protein + CO2 in the cytosol. 3-oxoacyl-[acyl-carrier-protein] synthase (n-C8:0) (EC 2.3.1.41), encoded by (ECBCE002MS12_RS16765 and ECBCE002MS12_RS16745) or ECBCE002MS12_RS11105.
- 3-Oxooctanoyl-[acyl-carrier protein] + H+ + NADPH ⇌ (R)-3-Hydroxyoctanoyl-[acyl-carrier protein] + NADP+ in the cytosol. 3-oxoacyl-[acyl-carrier-protein] reductase (n-C8:0) (EC 1.1.1.100), encoded by ECBCE002MS12_RS01405 or ECBCE002MS12_RS16755.
- (R)-3-Hydroxyoctanoyl-[acyl-carrier protein] → H2O + trans-Oct-2-enoyl-[acyl-carrier protein] in the cytosol. 3-hydroxyacyl-[acyl-carrier-protein] dehydratase (n-C8:0) (EC 4.2.1.59), no gene assigned.
- H+ + NADH + trans-Oct-2-enoyl-[acyl-carrier protein] → NAD+ + Octanoyl-ACP (n-C8:0ACP) in the cytosol. enoyl-[acyl-carrier-protein] reductase (NADH) (n-C8:0) (EC 1.3.1.9), encoded by ECBCE002MS12_RS15635.
- 6-methyl-heptanoyl-ACP + H+ + Malonyl-[acyl-carrier protein] → 8-methyl-3-oxo-nonanoyl-ACP + acyl carrier protein + CO2 in the cytosol. 6-methyl-heptanoyl-ACPmalonyl-[acyl-carrier-protein] C-acyltransferase (decarboxylating) (EC 2.3.1.41), encoded by ECBCE002MS12_RS16745 and ECBCE002MS12_RS16765.
- 8-methyl-3-oxo-nonanoyl-ACP + H+ + NADPH ⇌ 8-methyl-3-hydroxy-nonanoyl-ACP + NADP+ in the cytosol. 8-methyl-3-oxo-nonanoyl-ACPNADP+ oxidoreductase (EC 1.1.1.100), encoded by ECBCE002MS12_RS16755 or ECBCE002MS12_RS01405.
- 8-methyl-nonanoyl-ACP + H+ + Malonyl-[acyl-carrier protein] → 10-methyl-3-oxo-undecanoyl-ACP + acyl carrier protein + CO2 in the cytosol. 8-methyl-nonanoyl-ACPmalonyl-[acyl-carrier-protein] C-acyltransferase (decarboxylating) (EC 2.3.1.41), encoded by ECBCE002MS12_RS16765 and ECBCE002MS12_RS16745.
- 10-methyl-3-oxo-undecanoyl-ACP + H+ + NADPH ⇌ 10-methyl-3-hydroxy-undecanoyl-ACP + NADP+ in the cytosol. 10-methyl-3-oxo-undecanoyl-ACPNADP+ oxidoreductase (EC 1.1.1.100), encoded by ECBCE002MS12_RS01405 or ECBCE002MS12_RS16755.
- Acetyl-ACP + H+ + Malonyl-[acyl-carrier protein] → acyl carrier protein + Acetoacetyl-ACP + CO2 in the cytosol. beta-ketoacyl-ACP synthase (EC 2.3.1.41), encoded by (ECBCE002MS12_RS16765 and ECBCE002MS12_RS16745) or ECBCE002MS12_RS11105.
- Acetoacetyl-ACP + H+ + NADPH ⇌ (3R)-3-Hydroxyacyl-[acyl-carrier protein] + NADP+ in the cytosol. 3-oxoacyl-[acyl-carrier-protein] reductase (n-C4:0) (EC 1.1.1.100), encoded by ECBCE002MS12_RS16755 or ECBCE002MS12_RS01405.
- (3R)-3-Hydroxyacyl-[acyl-carrier protein] → But-2-enoyl-[acyl-carrier protein] + H2O in the cytosol. 3-hydroxyacyl-[acyl-carrier-protein] dehydratase (n-C4:0) (EC 4.2.1.59), no gene assigned.
- But-2-enoyl-[acyl-carrier protein] + H+ + NADH → Butyryl-ACP (n-C4:0ACP) + NAD+ in the cytosol. enoyl-[acyl-carrier-protein] reductase (NADH) (n-C4:0) (EC 1.3.1.9), encoded by ECBCE002MS12_RS15635.
- 12-methyl-trans-tridec-2-enoyl-ACP + H+ + NADH → 12-methyl-tridecanoyl-ACP + NAD+ in the cytosol. 12-methyl-trans-tridec-2-enoyl-ACPNAD+ oxidoreductase (A-specific) (EC 1.3.1.9), encoded by ECBCE002MS12_RS15635.
- 14-methyl-trans-pentadec-2-enoyl-ACP + H+ + NADH → 14-methyl-pentadecanoyl-ACP + NAD+ in the cytosol. 14-methyl-trans-pentadec-2-enoyl-ACPNAD+ oxidoreductase (A-specific) (EC 1.3.1.9), encoded by ECBCE002MS12_RS15635.
- 4-methyl-trans-pent-2-enoyl-ACP + H+ + NADH → 4-methyl-pentanoyl-ACP + NAD+ in the cytosol. 4-methyl-trans-pent-2-enoyl-ACPNAD+ oxidoreductase (A-specific) (EC 1.3.1.9), encoded by ECBCE002MS12_RS15635.
- 6-methyl-trans-hept-2-enoyl-ACP + H+ + NADH → 6-methyl-heptanoyl-ACP + NAD+ in the cytosol. 6-methyl-trans-hept-2-enoyl-ACPNAD+ oxidoreductase (A-specific) (EC 1.3.1.9), encoded by ECBCE002MS12_RS15635.
- 8-methyl-trans-non-2-enoyl-ACP + H+ + NADH → 8-methyl-nonanoyl-ACP + NAD+ in the cytosol. 8-methyl-trans-non-2-enoyl-ACPNAD+ oxidoreductase (A-specific) (EC 1.3.1.9), encoded by ECBCE002MS12_RS15635.
- 2-Methylprop-2-enoyl-CoA + H2O → (S)-3-Hydroxyisobutyryl-CoA in the cytosol. 3-hydroxyacyl-CoA dehydratase (3-hydroxyisobutyryl-CoA) (EC 4.2.1.17), encoded by ECBCE002MS12_RS11020 or ECBCE002MS12_RS03010.
- (R)-3-hydroxybutanoyl-CoA(4-) ⇌ crotonoyl-CoA(4-) + H2O in the cytosol. 3-hydroxyacyl-CoA ((R)-3-hydroxybutanoyl-CoA) (EC 4.2.1.55), encoded by ECBCE002MS12_RS01415.
- (S)-3-hydroxybutanoyl-CoA(4-) ⇌ crotonoyl-CoA(4-) + H2O in the cytosol. 3-hydroxyacyl-CoA dehydratase (3-hydroxybutanoyl-CoA) (EC 4.2.1.17), encoded by ECBCE002MS12_RS03010 or ECBCE002MS12_RS11020.
- 2-methylcrotonoyl-CoA(4-) + H2O ⇌ (2S,3S)-3-hydroxy-2-methylbutanoyl-CoA(4-) in the cytosol. 2-Methylprop-2-enoyl-CoA (2-Methylbut-2-enoyl-CoA) (EC 4.2.1.17), encoded by ECBCE002MS12_RS03010 or ECBCE002MS12_RS11020.
- (2S,3S)-3-hydroxy-2-methylbutanoyl-CoA(4-) + NAD+ ⇌ 2-methylacetoacetyl-CoA(4-) + H+ + NADH in the cytosol. 3-hydroxyacyl-CoA dehydrogenase (2-Methylacetoacetyl-CoA) (EC 1.1.1.35), encoded by ((ECBCE002MS12_RS03010 or ECBCE002MS12_RS11020) and unknown gene) or (ECBCE002MS12_RS03010 or ECBCE002MS12_RS11020).
- ATP + CoA + tetradecanoate (n-C14:0) → AMP + Diphosphate + Tetradecanoyl-CoA (n-C14:0CoA) in the cytosol. Fatty-Acid- Coenzyme A Ligase (Tetradecanoate) (EC 6.2.1.3), encoded by WP_001295492.1 or ECBCE002MS12_RS01030.
- ATP + CoA + Hexadecanoate (n-C16:0) → AMP + Palmitoyl-CoA (n-C16:0CoA) + Diphosphate in the cytosol. C160 Fatty Acid Activation (EC 6.2.1.3), encoded by ECBCE002MS12_RS01030 or WP_001295492.1.
- ATP + CoA + Hexadecenoate (n-C16:1) ⇌ AMP + Hexadecenoyl-CoA (n-C16:1CoA) + Diphosphate in the cytosol. Fatty-Acid- Coenzyme A Ligase (Hexadecenoate), encoded by WP_001295492.1 or ECBCE002MS12_RS01030.
- ATP + CoA + octadecanoate (n-C18:0) → AMP + Diphosphate + Stearoyl-CoA (n-C18:0CoA) in the cytosol. C180 Fatty Acid Activation (EC 6.2.1.3), encoded by ECBCE002MS12_RS01030 or WP_001295492.1.
- ATP + CoA + octadecenoate (n-C18:1) → AMP + Octadecenoyl-CoA (n-C18:1CoA) + Diphosphate in the cytosol. C181 Fatty Acid Activation (EC 6.2.1.3), encoded by WP_001295492.1 or ECBCE002MS12_RS01030.
- ATP + CoA + Fatty acid (Anteiso-C15:0) ⇌ fa4coa,Anteiso-C15:0 CoA Anteisopentadecanoyl-CoA + AMP + Diphosphate in the cytosol. fatty-acid--CoA ligase (ANTEISO15) (EC 6.2.1.3), encoded by ECBCE002MS12_RS01030 or WP_001295492.1.
- ATP + CoA + Fatty acid (Anteiso-C17:0) ⇌ fa12coa,Anteiso-C17:0 CoA Anteisoheptadecanoyl-CoA + AMP + Diphosphate in the cytosol. fatty-acid--CoA ligase (ANTEISO17) (EC 6.2.1.3), encoded by ECBCE002MS12_RS01030 or WP_001295492.1.
- ATP + CoA + Fatty acid (Iso-C14:0) ⇌ AMP + fa1coa,Iso-C14:0 CoA Isotetradecanoyl-CoA + Diphosphate in the cytosol. fatty-acid--CoA ligase (ISO14) (EC 6.2.1.3), encoded by WP_001295492.1 or ECBCE002MS12_RS01030.
- ATP + CoA + Fatty acid (Iso-C15:0) ⇌ AMP + fa3coa,Iso-C15:0 CoA Isopentadecanoyl-CoA + Diphosphate in the cytosol. fatty-acid--CoA ligase (ISO15) (EC 6.2.1.3), encoded by WP_001295492.1 or ECBCE002MS12_RS01030.
- ATP + CoA + Fatty acid (iso-C16:0) ⇌ AMP + fa6coa,Iso-C16:0 CoA Isohexadecanoyl-CoA + Diphosphate in the cytosol. fatty-acid--CoA ligase (ISO16) (EC 6.2.1.3), encoded by WP_001295492.1 or ECBCE002MS12_RS01030.
- ATP + CoA + Fatty acid (Iso-C17:0) ⇌ AMP + fa11coa, Iso-C17:0 CoA Isoheptadecanoyl-CoA + Diphosphate in the cytosol. fatty-acid--CoA ligase (ISO17) (EC 6.2.1.3), encoded by ECBCE002MS12_RS01030 or WP_001295492.1.
- Acetoacetyl-CoA + H+ + NADH ⇌ (S)-3-hydroxybutanoyl-CoA(4-) + NAD+ in the cytosol. 3-hydroxyacyl-CoA dehydrogenase (acetoacetyl-CoA) (EC 1.1.1.35), encoded by ((ECBCE002MS12_RS11020 or ECBCE002MS12_RS03010) and unknown gene) or (ECBCE002MS12_RS11020 or ECBCE002MS12_RS03010).
- 3-Oxohexanoyl-CoA + H+ + NADH ⇌ (S)-3-Hydroxyhexanoyl-CoA + NAD+ in the cytosol. 3-hydroxyacyl-CoA dehydrogenase (3-oxohexanoyl-CoA) (EC 1.1.1.35), encoded by (unknown gene and (ECBCE002MS12_RS11020 or ECBCE002MS12_RS03010)) or (ECBCE002MS12_RS03010 or ECBCE002MS12_RS11020).
- 3-Oxooctanoyl-CoA + H+ + NADH ⇌ (S)-3-Hydroxyoctanoyl-CoA + NAD+ in the cytosol. 3-hydroxyacyl-CoA dehydrogenase (3-oxooctanoyl-CoA) (EC 1.1.1.35), encoded by (unknown gene and (ECBCE002MS12_RS11020 or ECBCE002MS12_RS03010)) or (ECBCE002MS12_RS03010 or ECBCE002MS12_RS11020).
- (S)-3-Hydroxyoctanoyl-CoA ⇌ H2O + trans-Oct-2-enoyl-CoA in the cytosol. 3-hydroxyacyl-CoA dehydratase (3-hydroxyoctanoyl-CoA) (EC 4.2.1.17), encoded by ECBCE002MS12_RS11020 or ECBCE002MS12_RS03010.
- 3-Oxodecanoyl-CoA + H+ + NADH ⇌ (S)-3-Hydroxydecanoyl-CoA + NAD+ in the cytosol. 3-hydroxyacyl-CoA dehydrogenase (3-oxodecanoyl-CoA) (EC 1.1.1.35), encoded by ((ECBCE002MS12_RS11020 or ECBCE002MS12_RS03010) and unknown gene) or (ECBCE002MS12_RS11020 or ECBCE002MS12_RS03010).
- (S)-3-Hydroxydecanoyl-CoA ⇌ trans-Dec-2-enoyl-CoA + H2O in the cytosol. 3-hydroxyacyl-CoA dehydratase (3-hydroxydecanoyl-CoA) (EC 4.2.1.17), encoded by ECBCE002MS12_RS03010 or ECBCE002MS12_RS11020.
- 3-Oxododecanoyl-CoA + H+ + NADH ⇌ (S)-3-Hydroxydodecanoyl-CoA + NAD+ in the cytosol. 3-hydroxyacyl-CoA dehydrogenase (3-oxododecanoyl-CoA) (EC 1.1.1.35), encoded by (unknown gene and (ECBCE002MS12_RS03010 or ECBCE002MS12_RS11020)) or (ECBCE002MS12_RS11020 or ECBCE002MS12_RS03010).
- (S)-3-Hydroxydodecanoyl-CoA ⇌ trans-Dodec-2-enoyl-CoA + H2O in the cytosol. 3-hydroxyacyl-CoA dehydratase (3-hydroxydodecanoyl-CoA) (EC 4.2.1.17), encoded by ECBCE002MS12_RS11020 or ECBCE002MS12_RS03010.
- 3-Oxotetradecanoyl-CoA + H+ + NADH ⇌ (S)-3-Hydroxytetradecanoyl-CoA + NAD+ in the cytosol. 3-hydroxyacyl-CoA dehydrogenase (3-oxotetradecanoyl-CoA) (EC 1.1.1.35), encoded by ((ECBCE002MS12_RS11020 or ECBCE002MS12_RS03010) and unknown gene) or (ECBCE002MS12_RS11020 or ECBCE002MS12_RS03010).
- (S)-3-Hydroxytetradecanoyl-CoA ⇌ H2O + trans-Tetradec-2-enoyl-CoA in the cytosol. 3-hydroxyacyl-CoA dehydratase (3-hydroxytetradecanoyl-CoA) (EC 4.2.1.17), encoded by ECBCE002MS12_RS11020 or ECBCE002MS12_RS03010.
- 3-oxopalmitoyl-CoA(4-) + H+ + NADH ⇌ (S)-3-Hydroxyhexadecanoyl-CoA + NAD+ in the cytosol. 3-hydroxyacyl-CoA dehydrogenase (3-oxohexadecanoyl-CoA) (EC 1.1.1.35), encoded by ((ECBCE002MS12_RS03010 or ECBCE002MS12_RS11020) and unknown gene) or (ECBCE002MS12_RS03010 or ECBCE002MS12_RS11020).
- (S)-3-Hydroxyhexadecanoyl-CoA ⇌ H2O + trans-Hexadec-2-enoyl-CoA in the cytosol. 3-hydroxyacyl-CoA dehydratase (3-hydroxyhexadecanoyl-CoA) (EC 4.2.1.17), encoded by ECBCE002MS12_RS11020 or ECBCE002MS12_RS03010.
- (3S)-3-Hydroxyadipyl-CoA + NAD+ → H+ + NADH + 3-Oxoadipyl-CoA in the cytosol. 3-hydroxyadipyl-CoA dehydrogenase (NADH) (EC 1.1.1.35), encoded by ((ECBCE002MS12_RS03010 or ECBCE002MS12_RS11020) and unknown gene) or (ECBCE002MS12_RS11020 or ECBCE002MS12_RS03010).
- docosanoylcoa + H2O ⇌ CoA + Behenic acid + H+ in the cytosol. Palmitoyl Coenzyme A Hydrolase, encoded by ECBCE002MS12_RS20265 or ECBCE002MS12_RS11885.
- H2O + tetracosanoyl-CoA (n-C24:0CoA) ⇌ CoA + H+ + lignocerate in the cytosol. Palmitoyl Coenzyme A Hydrolase (EC 3.1.2.2), encoded by ECBCE002MS12_RS20265 or ECBCE002MS12_RS11885.
- H2O + nervonyl coenzyme A ⇌ CoA + H+ + nervonate in the cytosol. RE3237, encoded by ECBCE002MS12_RS11885 or ECBCE002MS12_RS20265.
- 11-cis-eicosenoyl-CoA + H2O ⇌ Eicosenoic acid + CoA + H+ in the cytosol. RE3238, encoded by ECBCE002MS12_RS20265 or ECBCE002MS12_RS11885.
- cis-13-docosenoyl-CoA + H2O ⇌ CoA + docosenoic acid (C22:1) + H+ in the cytosol. RE3239, encoded by ECBCE002MS12_RS20265 or ECBCE002MS12_RS11885.